# Vitamin B6 metabolism - Sporosarcina sp. P37
KEGG pathway spop00750
Organism: Sporosarcina sp. P37 (Prokaryotes > Bacteria > Bacilli > Sporosarcina)
The steps and any description are KEGG's general ones. This genome's genes are matched to them by orthology.
Class: Metabolism > Metabolism of cofactors and vitamins

## Reactions
* 2-Oxo-3-hydroxy-4-phosphobutanoate <=> O-Phospho-4-hydroxy-L-threonine. O-Phospho-4-hydroxy-L-threonine + 2-Oxoglutarate <=> 2-Oxo-3-hydroxy-4-phosphobutanoate + L-Glutamate (R05085, EC 2.6.1.52). Catalysed by phosphoserine aminotransferase: SporoP37_15075.
* D-Ribose 5-phosphate + D-Glyceraldehyde 3-phosphate + L-Glutamine => Pyridoxal phosphate. D-Ribose 5-phosphate + D-Glyceraldehyde 3-phosphate + L-Glutamine <=> Pyridoxal phosphate + L-Glutamate + 3 H2O + Orthophosphate (R10089, EC 4.3.3.6). Catalysed by pyridoxal 5'-phosphate synthase pdxS subunit: SporoP37_09680.
* O-Phospho-4-hydroxy-L-threonine => 4-Hydroxy-L-threonine. O-Phospho-4-hydroxy-L-threonine + H2O <=> 4-Hydroxy-L-threonine + Orthophosphate (R05086, EC 4.2.3.1). Catalysed by threonine synthase: SporoP37_09130, SporoP37_09715.
* Pyridoxal => Pyridoxal phosphate. ATP + Pyridoxal <=> ADP + Pyridoxal phosphate (R00174, EC 2.7.1.35). Catalysed by pyridoxine kinase: SporoP37_00975, SporoP37_11590.
* Pyridoxine => Pyridoxine phosphate. ATP + Pyridoxine <=> ADP + Pyridoxine phosphate (R01909, EC 2.7.1.35). Catalysed by pyridoxine kinase: SporoP37_00975, SporoP37_11590.
* Pyridoxamine => Pyridoxamine phosphate. ATP + Pyridoxamine <=> ADP + Pyridoxamine phosphate (R02493, EC 2.7.1.35). Catalysed by pyridoxine kinase: SporoP37_00975, SporoP37_11590.
